One subsystem of JX_bin_10_pep (JianfengLiu1/Biohydrogen_GEMs_iMeta), a genome-scale metabolic model of an organism or community that the file does not name: 50 reactions and 8 genes.
The model file names no subsystems; reactions are grouped by the subsystem or pathway that their identifiers have in BiGG, VMH, KEGG or MetaCyc, so a group may be only a fragment of its pathway.

- 2-Acyl-sn-glycero-3-phosphoglycerol (n-C18:1) + ATP + Octadecenoate (n-C18:1) => AMP + Phosphatidylglycerol (dioctadec-11-enoyl, n-C18:1) + Diphosphate in the cytosol. 2-acyl-glycerophospho-glycerol acyltransferase (n-C18:1), no gene assigned.
- Dodecanoyl-ACP (n-C12:0ACP) + H+ + Phosphate => Acyl carrier protein + Dodecanoly-phosphate (n-C12:0) in the cytosol. Acyl-(acyl carrier protein):phosphate acyltransferase (C12:0), encoded by JX_bin_10_GM000483.
- Dodecanoly-phosphate (n-C12:0) + Glycerol 3-phosphate => 1-dodecanoyl-sn-glycerol 3-phosphate + H+ + Phosphate in the cytosol. Acyl-phosphate:glycerol-3-phosphate acyltransferase (C12:0), encoded by JX_bin_10_GM001223.
- 1-dodecanoyl-sn-glycerol 3-phosphate + Dodecanoyl-ACP (n-C12:0ACP) => Acyl carrier protein + 1,2-didodecanoyl-sn-glycerol 3-phosphate in the cytosol. 1-tetradecanoyl-sn-glycerol 3-phosphate O-acyltransferase (n-C12:0) (EC 2.3.1.51), no gene assigned.
- H+ + Cis-hexadec-9-enoyl-[acyl-carrier protein] (n-C16:1) + Phosphate => Acyl carrier protein + Hexadecanoyl-phosphate (n-C16:1) in the cytosol. Acyl-(acyl carrier protein):phosphate acyltransferase (C16:1), encoded by JX_bin_10_GM000483.
- Glycerol 3-phosphate + Hexadecanoyl-phosphate (n-C16:1) => 1-hexadec-9-enoyl-sn-glycerol 3-phosphate + H+ + Phosphate in the cytosol. Acyl-phosphate:glycerol-3-phosphate acyltransferase (C16:1), encoded by JX_bin_10_GM001223.
- 1-hexadec-9-enoyl-sn-glycerol 3-phosphate + Cis-hexadec-9-enoyl-[acyl-carrier protein] (n-C16:1) => Acyl carrier protein + 1,2-dihexadec-9-enoyl-sn-glycerol 3-phosphate in the cytosol. 1-hexadec-7-enoyl-sn-glycerol 3-phosphate O-acyltransferase (n-C16:1) (EC 2.3.1.51), no gene assigned.
- CTP + H+ + 1,2-dihexadec-9-enoyl-sn-glycerol 3-phosphate => CDP-1,2-dihexadec-9-enoylglycerol + Diphosphate in the cytosol. CDP-diacylglycerol synthetase (n-C16:1) (EC 2.7.7.41), encoded by JX_bin_10_GM000974.
- CDP-1,2-dihexadec-9-enoylglycerol + Glycerol 3-phosphate => CMP + H+ + Phosphatidylglycerophosphate (dihexadec-9-enoyl, n-C16:1) in the cytosol. Phosphatidylglycerol synthase (n-C16:1) (EC 2.7.8.5), no gene assigned.
- H2O + Phosphatidylglycerophosphate (dihexadec-9-enoyl, n-C16:1) => Phosphatidylglycerol (dihexadec-9-enoyl, n-C16:1) + Phosphate in the cytosol. Phosphatidylglycerol phosphate phosphatase (n-C16:1) (EC 3.1.3.27), no gene assigned.
- CDP-1,2-dihexadec-9-enoylglycerol + L-Serine => CMP + H+ + Phosphatidylserine (dihexadec-9-enoyl, n-C16:1) in the cytosol. Phosphatidylserine syntase (n-C16:1) (EC 2.7.8.8), no gene assigned.
- H+ + Phosphatidylserine (dihexadec-9-enoyl, n-C16:1) => CO2 + Phosphatidylethanolamine (dihexadec-9enoyl, n-C16:1) in the cytosol. Phosphatidylserine decarboxylase (n-C16:1) (EC 4.1.1.65), no gene assigned.
- 2 Phosphatidylglycerol (dihexadecanoyl, n-C16:0) <=> Cardiolipin (tetrahexadecanoyl, n-C16:0) + Glycerol in the cytosol. Cardiolipin synthase (n-C16:0), encoded by JX_bin_10_GM000836.
- CDP-1,2-dihexadecanoylglycerol + Phosphatidylglycerol (dihexadecanoyl, n-C16:0) <=> Cardiolipin (tetrahexadecanoyl, n-C16:0) + CMP + H+ in the cytosol. CLS, no gene assigned.
- 1,2-Diacyl-sn-glycerol (ditetradecanoyl, n-C14:0) + ATP => ADP + H+ + 1,2-ditetradecanoyl-sn-glycerol 3-phosphate in the cytosol. Diacylglycerol kinase (n-C14:0), encoded by JX_bin_10_GM000743.
- 1,2-Diacyl-sn-glycerol (dihexadecanoyl, n-C16:0) + ATP => ADP + H+ + 1,2-dihexadecanoyl-sn-glycerol 3-phosphate in the cytosol. Diacylglycerol kinase (n-C16:0) (EC 2.7.1.107), encoded by JX_bin_10_GM000675 or JX_bin_10_GM000743.
- CTP + H+ + 1,2-dihexadecanoyl-sn-glycerol 3-phosphate => CDP-1,2-dihexadecanoylglycerol + Diphosphate in the cytosol. CDP-diacylglycerol synthetase (n-C16:0) (EC 2.7.7.41), encoded by JX_bin_10_GM000974.
- 1,2-Diacyl-sn-glycerol (dioctadecanoyl, n-C18:0) + ATP => ADP + H+ + 1,2-dioctadecanoyl-sn-glycerol 3-phosphate in the cytosol. Diacylglycerol kinase (n-C18:0), encoded by JX_bin_10_GM000743.
- CTP + H+ + 1,2-dioctadecanoyl-sn-glycerol 3-phosphate => CDP-1,2-dioctadecanoylglycerol + Diphosphate in the cytosol. CDP-diacylglycerol synthetase (n-C18:0) (EC 2.7.7.41), encoded by JX_bin_10_GM000974.
- CDP-1,2-dioctadecanoylglycerol + Glycerol 3-phosphate => CMP + H+ + Phosphatidylglycerophosphate (dioctadecanoyl, n-C18:0) in the cytosol. Phosphatidylglycerol synthase (n-C18:0) (EC 2.7.8.5), no gene assigned.
- H2O + Phosphatidylglycerophosphate (dioctadecanoyl, n-C18:0) => Phosphatidylglycerol (dioctadecanoyl, n-C18:0) + Phosphate in the cytosol. Phosphatidylglycerol phosphate phosphatase (n-C18:0) (EC 3.1.3.27), no gene assigned.
- 1,2-Diacyl-sn-glycerol (dioctadec-11-enoyl, n-C18:1) + ATP => ADP + H+ + 1,2-dioctadec-11-enoyl-sn-glycerol 3-phosphate in the cytosol. Diacylglycerol kinase (n-C18:1), encoded by JX_bin_10_GM000743.
- CTP + H+ + 1,2-dioctadec-11-enoyl-sn-glycerol 3-phosphate => CDP-1,2-dioctadec-11-enoylglycerol + Diphosphate in the cytosol. CDP-diacylglycerol synthetase (n-C18:1) (EC 2.7.7.41), encoded by JX_bin_10_GM000974.
- CDP-1,2-dioctadec-11-enoylglycerol + Glycerol 3-phosphate => CMP + H+ + Phosphatidylglycerophosphate (dioctadec-11-enoyl, n-C18:1) in the cytosol. Phosphatidylglycerol synthase (n-C18:1) (EC 2.7.8.5), no gene assigned.
- Dihydroxyacetone phosphate + H+ + NADH <=> Glycerol 3-phosphate + NAD+ in the cytosol. Glycerol 3 phosphate dehydrogenase  NAD (EC 1.1.1.8, 1.1.1.94), encoded by JX_bin_10_GM000119.
- Dodecanoyl-ACP (n-C12:0ACP) + Glycerol 3-phosphate => 1-dodecanoyl-sn-glycerol 3-phosphate + Acyl carrier protein in the cytosol. Glycerol-3-phosphate acyltransferase (C12:0) (EC 2.3.1.15), encoded by JX_bin_10_GM000483.
- Glycerol 3-phosphate + Cis-hexadec-9-enoyl-[acyl-carrier protein] (n-C16:1) => 1-hexadec-9-enoyl-sn-glycerol 3-phosphate + Acyl carrier protein in the cytosol. Glycerol-3-phosphate acyltransferase (C16:1) (EC 2.3.1.15), encoded by JX_bin_10_GM000483 or JX_bin_10_GM001223.
- 2-hexadec-9-enoyl-sn-glycerol 3-phosphate + H2O => Glycerol 3-phosphate + 2 H+ + Hexadecenoate (n-C16:1) in the cytosol. Lysophospholipase L2 (2-acylglycerophosphotidate, n-C16:1), no gene assigned.
- H2O + 1,2-ditetradecanoyl-sn-glycerol 3-phosphate => 1,2-Diacyl-sn-glycerol (ditetradecanoyl, n-C14:0) + Phosphate in the periplasm. Phosphatidate phosphatase (periplasmic, n-C14:0), no gene assigned.
- H2O + Phosphatidylglycerophosphate (dihexadec-9-enoyl, n-C16:1) => Phosphatidylglycerol (dihexadec-9-enoyl, n-C16:1) + Phosphate in the periplasm. Phosphatidylglycerol phosphate phosphatase (periplasm, n-C16:1) (EC 3.1.3.27), no gene assigned.
- 2 Phosphatidylglycerol (dihexadec-9-enoyl, n-C16:1) <=> Cardiolipin (tetrahexadec-9-enoyl, n-C16:1) + Glycerol in the periplasm. Cardiolipin synthase (periplasmic, n-C16:1), encoded by JX_bin_10_GM000345.
- Cardiolipin (tetrahexadec-9-enoyl, n-C16:1) + H2O => H+ + 1,2-dihexadec-9-enoyl-sn-glycerol 3-phosphate + Phosphatidylglycerol (dihexadec-9-enoyl, n-C16:1) in the periplasm. Cardiolipin hydrolase (periplasm, n-C16:1), no gene assigned.
- H2O + 1,2-dihexadec-9-enoyl-sn-glycerol 3-phosphate => 2-hexadec-9-enoyl-sn-glycerol 3-phosphate + Hexadecenoate (n-C16:1) in the periplasm. Phospholipase A1 (phosphatidate, n-C16:1) (periplasm), no gene assigned.
- 2 Phosphatidylglycerol (dihexadecanoyl, n-C16:0) <=> Cardiolipin (tetrahexadecanoyl, n-C16:0) + Glycerol in the periplasm. Cardiolipin synthase (periplasmic, n-C16:0), encoded by JX_bin_10_GM000345.
- Cardiolipin (tetrahexadecanoyl, n-C16:0) + H2O => H+ + 1,2-dihexadecanoyl-sn-glycerol 3-phosphate + Phosphatidylglycerol (dihexadecanoyl, n-C16:0) in the periplasm. Cardiolipin hydrolase (periplasm, n-C16:0), no gene assigned.
- H2O + 1,2-dihexadecanoyl-sn-glycerol 3-phosphate => 1,2-Diacyl-sn-glycerol (dihexadecanoyl, n-C16:0) + Phosphate in the periplasm. Phosphatidate phosphatase (periplasmic, n-C16:0) (EC 3.1.3.4), no gene assigned.
- 2 Phosphatidylglycerol (dioctadecanoyl, n-C18:0) <=> Cardiolipin (tetraoctadecanoyl, n-C18:0) + Glycerol in the periplasm. Cardiolipin synthase (periplasmic, n-C18:0), encoded by JX_bin_10_GM000345.
- Cardiolipin (tetraoctadecanoyl, n-C18:0) + H2O => H+ + 1,2-dioctadecanoyl-sn-glycerol 3-phosphate + Phosphatidylglycerol (dioctadecanoyl, n-C18:0) in the periplasm. Cardiolipin hydrolase (periplasm, n-C18:0), no gene assigned.
- H2O + 1,2-dioctadecanoyl-sn-glycerol 3-phosphate => 1,2-Diacyl-sn-glycerol (dioctadecanoyl, n-C18:0) + Phosphate in the periplasm. Phosphatidate phosphatase (periplasmic, n-C18:0), no gene assigned.
- 2 Phosphatidylglycerol (dioctadec-11-enoyl, n-C18:1) <=> Cardiolipin (tetraoctadec-11-enoyl, n-C18:1) + Glycerol in the periplasm. Cardiolipin synthase (periplasmic, n-C18:1), encoded by JX_bin_10_GM000345.
- Cardiolipin (tetraoctadec-11-enoyl, n-C18:1) + H2O => H+ + 1,2-dioctadec-11-enoyl-sn-glycerol 3-phosphate + Phosphatidylglycerol (dioctadec-11-enoyl, n-C18:1) in the periplasm. Cardiolipin hydrolase (periplasm, n-C18:1), no gene assigned.
- H2O + 1,2-dioctadec-11-enoyl-sn-glycerol 3-phosphate => 1,2-Diacyl-sn-glycerol (dioctadec-11-enoyl, n-C18:1) + Phosphate in the periplasm. Phosphatidate phosphatase (periplasmic, n-C18:1), no gene assigned.
- H2O + Phosphatidylglycerol (dioctadec-11-enoyl, n-C18:1) => 2-Acyl-sn-glycero-3-phosphoglycerol (n-C18:1) + H+ + Octadecenoate (n-C18:1) in the periplasm. Phospholipase A1 (phosphatidylglycerol, n-C18:1) (periplasm), no gene assigned.
- H2O + Phosphatidylglycerophosphate (dioctadecanoyl, n-C18:0) => Phosphatidylglycerol (dioctadecanoyl, n-C18:0) + Phosphate in the periplasm. Phosphatidylglycerol phosphate phosphatase (periplasm, n-C18:0) (EC 3.1.3.27), no gene assigned.
- H2O + Phosphatidylglycerophosphate (dioctadec-11-enoyl, n-C18:1) => Phosphatidylglycerol (dioctadec-11-enoyl, n-C18:1) + Phosphate in the periplasm. Phosphatidylglycerol phosphate phosphatase (periplasm, n-C18:1) (EC 3.1.3.27), no gene assigned.
- H2O + 1,2-didodecanoyl-sn-glycerol 3-phosphate => 1-dodecanoyl-sn-glycerol 3-phosphate + Dodecanoate (n-C12:0) + H+ in the periplasm. Phospholipase A2 (phosphatidate, n-C12:0) (periplasm) (EC 3.1.1.4), no gene assigned.
- 1-dodecanoyl-sn-glycerol 3-phosphate + H2O => Dodecanoate (n-C12:0) + Glycerol 3-phosphate + H+ in the periplasm. Lysophospholipase L1 (2-acylglycerophosphotidate, n-C12:0) (periplasm) (EC 3.1.1.5), no gene assigned.
- H2O + Phosphatidylethanolamine (dihexadec-9enoyl, n-C16:1) => 1-Acyl-sn-glycero-3-phosphoethanolamine (n-C16:1) + H+ + Hexadecenoate (n-C16:1) in the periplasm. Phospholipase A2 (phosphatidylethanolamine, n-C16:1) (periplasm), no gene assigned.
- 1-Acyl-sn-glycero-3-phosphoethanolamine (n-C16:1) + H2O => Sn-Glycero-3-phosphoethanolamine + H+ + Hexadecenoate (n-C16:1) in the periplasm. Lysophospholipase L1 (2-acylglycerophosphoethanolamine, n-C16:1) (periplasm), no gene assigned.
- 5 H+ + 3 NADH + Sulfite => 3 H2O + Hydrogen sulfide + 3 NAD+ in the cytosol. Sulfite reductase, no gene assigned.

Subsystem: Glycerophospholipid metabolism